Alanine and Aspartate Metabolism in Achromobacter xylosoxidans
Subsystem of Achromobacter xylosoxidans GCF_001641525.1 (cristalzucsd/Achromobacter_xylosoxidans), a genome-scale metabolic model of Achromobacter xylosoxidans. It holds 9 reactions and 7 genes.
The model file names no subsystems; reactions are grouped by the subsystem or pathway that their identifiers have in BiGG, VMH, KEGG or MetaCyc, so a group may be only a fragment of its pathway.

1. Alanine racemase, EC 5.1.1.1
   L-Alanine <=> D-Alanine  (cytoplasm)
   Genes: G_WP_056324196__46__1 [WP_056324196.1]
   Rhea 20252, 20251; KEGG R00401; MetaNetX MNXR95693

2. D-Amino acid dehydrogenase, EC 1.4.99.1
   H2O + D-Alanine + FAD => FADH2 + Ammonium + Pyruvate  (cytoplasm)
   Genes: G_WP_063953980__46__1 [WP_063953980.1]
   MetaNetX MNXR97073

3. L-alanine transaminase, EC 2.6.1.2
   2-Oxoglutarate + L-Alanine <=> L-Glutamate + Pyruvate  (cytoplasm)
   Genes: G_WP_008164319__46__1 [WP_008164319.1]
   Rhea 19453, 19455; KEGG R00258; MetaNetX MNXR95698

4. Aspartate transaminase, EC 2.6.1.1
   2-Oxoglutarate + L-Aspartate <=> L-Glutamate + Oxaloacetate  (cytoplasm)
   Genes: G_WP_063955623__46__1 [WP_063955623.1] or G_WP_063955623__46__1 [WP_063955623.1]
   Rhea 21824, 21827; KEGG R00355; MetaNetX MNXR96079

5. L-asparaginase, EC 3.5.1.38, 3.5.5.4, 3.5.1.1
   H2O + L-Asparagine => Ammonium + L-Aspartate  (periplasm)
   Genes: G_WP_063953618__46__1 [WP_063953618.1]
   Rhea 21017, 21019; KEGG R00485; MetaNetX MNXR96056

6. Asparagine synthetase, EC 6.3.1.1, 6.3.5.4
   L-Aspartate + Ammonium + ATP => H+ + Diphosphate + AMP + L-Asparagine  (cytoplasm)
   Genes: G_WP_063956696__46__1 [WP_063956696.1]
   Rhea 11372, 11375; KEGG R00483; MetaNetX MNXR96060

7. L-asparaginase, EC 3.5.1.38, 3.5.5.4, 3.5.1.1
   H2O + L-Asparagine => L-Aspartate + Ammonium  (cytoplasm)
   Genes: G_WP_063953618__46__1 [WP_063953618.1]
   Rhea 21017, 21019; KEGG R00485; MetaNetX MNXR96056

8. Asparagine synthase (glutamine-hydrolysing), EC 6.3.5.4
   L-Aspartate + ATP + L-Glutamine + H2O => H+ + Diphosphate + L-Glutamate + AMP + L-Asparagine  (cytoplasm)
   Genes: G_WP_063956696__46__1 [WP_063956696.1]
   Rhea 12231, 12229; KEGG R00578; MetaNetX MNXR96059

9. L-aspartase, EC 4.3.1.1
   L-Aspartate => Ammonium + Fumarate  (cytoplasm)
   Genes: G_WP_063953290__46__1 [WP_063953290.1]
   Rhea 16603, 16604; KEGG R00490; MetaNetX MNXR96099